166488Maize_C4GEM_vs1.0 (rtsantos3/RiceMM): genome-scale metabolic model of an organism or community that the file does not name
File 166488Maize_C4GEM_vs1.0.sbml in the GitHub repository rtsantos3/RiceMM.

The model has 1243 reactions, 1432 metabolites and 0 genes. Metabolites by compartment: cytosol  1190, plastid  105, peroxisome  55, mitochondrion  51, plasmodesmata 13, extra cellular 10, vacuole  5, accumulation  2, total 1.
The model file names no subsystems; reactions are grouped by the subsystem or pathway that their identifiers have in BiGG, VMH, KEGG or MetaCyc, so a group may be only a fragment of its pathway.

Subsystems (reactions, genes):
- Transport: 108, 0
- Reactions with no subsystem: 69, 0
- Fatty acid biosynthesis: 65, 0
- Glycolysis / Gluconeogenesis: 54, 0
- Purine metabolism: 52, 0
- Pyrimidine metabolism: 36, 0
- Starch and sucrose metabolism: 32, 0
- Cysteine and methionine metabolism: 28, 0
- Flavonoid biosynthesis: 27, 0
- Glycine, serine and threonine metabolism: 24, 0
- Arginine and proline metabolism: 23, 0
- Porphyrin and chlorophyll metabolism: 22, 0
- Alanine, aspartate and glutamate metabolism: 22, 0
- Pentose phosphate pathway: 21, 0
- Aminoacyl-tRNA biosynthesis: 21, 0
- Diterpenoid biosynthesis: 20, 0
- N-Glycan biosynthesis: 19, 0
- Phenylpropanoid biosynthesis: 19, 0
- Metabolism of xenobiotics by cytochrome P450: 19, 0
- Phenylalanine, tyrosine and tryptophan biosynthesis: 18, 0
- Fatty acid elongation: 18, 0
- Galactose metabolism: 17, 0
- Citrate cycle (TCA cycle): 17, 0
- Glycerophospholipid metabolism: 17, 0
- Valine, leucine and isoleucine degradation: 17, 0
- Fatty Acid Degradation: 16, 0
- Ubiquinone and other terpenoid-quinone biosynthesis: 16, 0
- Pyruvate metabolism: 14, 0
- Tyrosine metabolism: 14, 0
- Fructose and mannose metabolism: 13, 0
- Terpenoid backbone biosynthesis: 13, 0
- Histidine metabolism: 13, 0
- Tryptophan metabolism: 13, 0
- Glyoxylate and dicarboxylate metabolism: 11, 0
- Glutathione metabolism: 11, 0
- One carbon pool by folate: 11, 0
- Valine, leucine and isoleucine biosynthesis: 11, 0
- Limonene and pinene degradation: 11, 0
- Phenylalanine metabolism: 10, 0
- Glycerolipid metabolism: 10, 0
- Carbon fixation in photosynthetic organisms: 9, 0
- Nitrogen metabolism: 9, 0
- Inositol phosphate metabolism: 9, 0
- Carotenoid biosynthesis: 9, 0
- Glycosphingolipid biosynthesis - lacto and neolacto series: 9, 0
- beta-Alanine metabolism: 8, 0
- Thiamine metabolism: 8, 0
- Sphingolipid metabolism: 8, 0
- Ascorbate and aldarate metabolism: 7, 0
- Amino sugar and nucleotide sugar metabolism: 7, 0
- Riboflavin metabolism: 7, 0
- Nicotinate and nicotinamide metabolism: 7, 0
- Pentose and glucuronate interconversions: 7, 0
- Lysine biosynthesis: 7, 0
- Steroid biosynthesis: 7, 0
- Folate biosynthesis: 7, 0
- Naphthalene degradation: 7, 0
- Pantothenate and CoA biosynthesis: 6, 0
- Lysine degradation: 6, 0
- Steroid hormone biosynthesis: 6, 0
- Aminobenzoate degradation: 6, 0
- Selenocompound metabolism: 6, 0
- Vitamin B6 metabolism: 5, 0
- Benzoate degradation: 5, 0
- Arachidonic acid metabolism: 5, 0
- Tropane, piperidine and pyridine alkaloid biosynthesis: 5, 0
- Lipopolysaccharide biosynthesis: 5, 0
- Ether lipid metabolism: 5, 0
- Sulfur metabolism: 4, 0
- Propanoate metabolism: 4, 0
- Biotin metabolism: 4, 0
- Cyanoamino acid metabolism: 4, 0
- DDT degradation: 4, 0
- Methane metabolism: 3, 0
- Taurine and hypotaurine metabolism: 3, 0
- Monoterpenoid biosynthesis: 3, 0
- Flavone and flavonol biosynthesis: 3, 0
- Phosphonate and phosphinate metabolism: 3, 0
- Peptidoglycan biosynthesis: 3, 0
- Glycosylphosphatidylinositol (GPI)-anchor biosynthesis: 3, 0
- Glycosphingolipid biosynthesis - globo series: 3, 0
- Anthocyanin biosynthesis: 3, 0
- pyruvate fermentation to acetate and lactate I: 2, 0
- Streptomycin biosynthesis: 2, 0
- Synthesis and degradation of ketone bodies: 2, 0
- Butanoate metabolism: 2, 0
- Primary bile acid biosynthesis: 2, 0
- Indole alkaloid biosynthesis: 2, 0
- Ethylbenzene degradation: 2, 0
- Polycyclic aromatic hydrocarbon degradation: 2, 0
- Glycosphingolipid biosynthesis - ganglio series: 2, 0
- 4-hydroxyphenylacetate degradation: 1, 0
- L-lysine biosynthesis I: 1, 0
- superpathway of seleno-compound metabolism: 1, 0
- Stilbenoid, diarylheptanoid and gingerol biosynthesis: 1, 0
- lactose degradation II: 1, 0
- Fluorobenzoate degradation: 1, 0
- polymethylated kaempferol biosynthesis: 1, 0
- rubber biosynthesis: 1, 0
- anaerobic aromatic compound degradation (Thauera aromatica): 1, 0
- unsaturated, even numbered fatty acid beta-oxidation: 1, 0
- superpathway of ergosterol biosynthesis I: 1, 0
- Caprolactam degradation: 1, 0
- (aminomethyl)phosphonate degradation: 1, 0
- Carbon fixation pathways in prokaryotes: 1, 0